AGORA 1.03 Salmonella enterica enterica sv Typhimurium LT2: Plant polysaccharide degradation
Organism: Salmonella enterica enterica sv Typhimurium LT2
4 reactions and 1 gene.

1. Alpha-galactosidase (EC 3.2.1.22) (MANA4)
   Water + mannotriose (beta-1,4) <-> D-Galactose + Melibiose  (cytosol)
   Genes: 99287.1.peg.4136

2. a-galactosidase (stachyose) (STYSGH)
   Water + Stachyose <-> D-Galactose + Raffinose  (cytosol)
   Genes: 99287.1.peg.4136

3. Raffinose galactohydrolase (RAFGH), EC 3.2.1, 3.2.1.22
   Water + Raffinose -> D-Galactose + Sucrose  (cytosol)
   Genes: 99287.1.peg.4136

4. a-galactosidase (melibiose) (GALS3), EC 3.2.1.22
   Water + Melibiose -> D-Galactose + D-glucose  (cytosol)
   Genes: 99287.1.peg.4136